No description (dengxiao01/model_contorl): Tyrosine, Tryptophan, and Phenylalanine Metabolism
Organism: Oryza sativa Japonica Group
3 reactions and 9 genes.
The model file names no subsystems; reactions are grouped by the subsystem or pathway that their identifiers have in BiGG, VMH, KEGG or MetaCyc, so a group may be only a fragment of its pathway.

1. mnxr104379, EC 2.7.1.71
   3-phosphoshikimate + H(+) + ADP <=> ATP + shikimate  (generic compartment 1)
   Genes: SK1;Os02g0749300;LOC_Os02g51410 or SK2;Os06g0225800;LOC_Os06g12150 or SK3;Os04g0640600;LOC_Os04g54800;OsJ_16353;OSJNBb0079B02.2

2. mnxr95843, EC 4.1.3.27
   anthranilate + H(+) + pyruvate + L-glutamate <=> chorismate + L-glutamine  (generic compartment 1)
   Genes: ASA1;OASA1;Os03g0826500;LOC_Os03g61120;OJ1111_B11.9;OsJ_13197;OSJNBa0010E04.11 or OsASA2;OASA2;Os03g0264400;LOC_Os03g15780 or ASB1;OASB1;Os04g0463500;LOC_Os04g38950;B1358B12.20;OSJNBa0060P14.1 or ASB2;OASB2;Os03g0718000;LOC_Os03g50880;OsJ_12361

3. mnxr97218, EC 2.5.1.54, 2.5.1.55, 4.1.2.15
   7-phospho-2-dehydro-3-deoxy-D-arabino-heptonate + phosphate <=> D-erythrose 4-phosphate + phosphoenolpyruvate + H2O  (generic compartment 1)
   Genes: DAHPS1;Os03g0389700;LOC_Os03g27230;OSJNBa0017N12.13 or DAHPS2;Os07g0622200;LOC_Os07g42960;P0594D10.136

Genes: SK1;Os02g0749300;LOC_Os02g51410, SK2;Os06g0225800;LOC_Os06g12150, SK3;Os04g0640600;LOC_Os04g54800;OsJ_16353;OSJNBb0079B02.2, ASA1;OASA1;Os03g0826500;LOC_Os03g61120;OJ1111_B11.9;OsJ_13197;OSJNBa0010E04.11, OsASA2;OASA2;Os03g0264400;LOC_Os03g15780, ASB1;OASB1;Os04g0463500;LOC_Os04g38950;B1358B12.20;OSJNBa0060P14.1, ASB2;OASB2;Os03g0718000;LOC_Os03g50880;OsJ_12361, DAHPS1;Os03g0389700;LOC_Os03g27230;OSJNBa0017N12.13, DAHPS2;Os07g0622200;LOC_Os07g42960;P0594D10.136